Cardiolipin Biosynthesis CL(a-13:0/i-21:0/i-14:0/a-15:0)[rac] (SMP0482200)

Organism: Homo sapiens
Category: Metabolite Pathway / Metabolic

Description
Cardiolipin (CL) is an important component of the inner mitochondrial membrane where it constitutes about 20% of the total lipid composition. It is essential for the optimal function of numerous enzymes that are involved in mitochondrial energy metabolism (Wikipedia). Cardiolipin biosynthesis occurs mainly in the mitochondria, but there also exists an alternative synthesis route for CDP-diacylglycerol that takes place in the endoplasmic reticulum. This second route may supplement this pathway. All membrane-localized enzymes are coloured dark green in the image. First, dihydroxyacetone phosphate (or glycerone phosphate) from glycolysis is used by the cytosolic enzyme glycerol-3-phosphate dehydrogenase [NAD(+)] to synthesize sn-glycerol 3-phosphate. Second, the mitochondrial outer membrane enzyme glycerol-3-phosphate acyltransferase esterifies an acyl-group to the sn-1 position of sn-glycerol 3-phosphate to form 1-acyl-sn-glycerol 3-phosphate (lysophosphatidic acid or LPA). Third, the enzyme 1-acyl-sn-glycerol-3-phosphate acyltransferase converts LPA into phosphatidic acid (PA or 1,2-diacyl-sn-glycerol 3-phosphate) by esterifying an acyl-group to the sn-2 position of the glycerol backbone. PA is then transferred to the inner mitochondrial membrane to continue cardiolipin synthesis. Fourth, magnesium-dependent phosphatidate cytidylyltransferase catalyzes the conversion of PA into CDP-diacylglycerol. Fifth, CDP-diacylglycerol--glycerol-3-phosphate 3-phosphatidyltransferase synthesizes phosphatidylglycerophosphate (PGP). Sixth, phosphatidylglycerophosphatase and protein-tyrosine phosphatase dephosphorylates PGP to form phosphatidylglycerol (PG). Last, cardiolipin synthase catalyzes the synthesis of cardiolipin by transferring a phosphatidyl group from a second CDP-diacylglycerol to PG. It requires a divalent metal cation cofactor.

Reactions among these elements
1. Dihydroxyacetone phosphate + NADH => Glycerol 3-phosphate + NAD; catalysed by Glycerol-3-phosphate dehydrogenase [NAD(+)], cytoplasmic (GPD1)
2. Anteisotridecanoyl-CoA + Glycerol 3-phosphate => Coenzyme A + LysoPA(a-13:0/0:0); catalysed by Glycerol-3-phosphate acyltransferase (GPAM)
3. LysoPA(a-13:0/0:0) + Isoheneicosanoyl-CoA => PA(a-13:0/i-21:0) + Coenzyme A; catalysed by 1-Acyl-sn-glycerol-3-phosphate acyltransferase epsilon (AGPAT5)
4. Cytidine triphosphate + PA(a-13:0/i-21:0) => Pyrophosphate + CDP-DG(a-13:0/i-21:0); catalysed by Phosphatidate cytidylyltransferase 2 (CDS2)
5. CDP-DG(a-13:0/i-21:0) + Glycerol 3-phosphate => PGP(a-13:0/i-21:0) + Cytidine monophosphate; catalysed by CDP-diacylglycerol--glycerol-3-phosphate 3-phosphatidyltransferase, mitochondrial (PGS1)

Proteins
Glycerol-3-phosphate dehydrogenase [NAD(+)], cytoplasmic (GPD1, P21695); 1-Acyl-sn-glycerol-3-phosphate acyltransferase epsilon (AGPAT5, Q9NUQ2); Phosphatidate cytidylyltransferase 2 (CDS2, O95674); CDP-diacylglycerol--glycerol-3-phosphate 3-phosphatidyltransferase, mitochondrial (PGS1, Q32NB8); Phosphatidylglycerophosphatase and protein-tyrosine phosphatase 1 (PTPMT1, Q8WUK0); Cardiolipin synthase (CRLS1, Q9UJA2); Glycerol-3-phosphate acyltransferase

Genes in the diagram
GPAM

Metabolites
Anteisotridecanoyl-CoA; CDP-DG(a-13:0/i-21:0); CDP-DG(i-14:0/a-15:0); Coenzyme A; Cytidine monophosphate; Cytidine triphosphate; Dihydroxyacetone phosphate; Glycerol 3-phosphate; Hydrogen Ion; Isoheneicosanoyl-CoA; LysoPA(a-13:0/0:0); NAD; NADH; PA(a-13:0/i-21:0); PG(16:0/16:0); PGP(a-13:0/i-21:0); Phosphate; Pyrophosphate; Water

References
PMID 16678169, PMID 21173190, PMID 22409430, PMID 16460752, PMID 24549054, PMID 7772607, PMID 14702039, PMID 17974005